2702.457 (emmamglass/bacterialvaginosis_interactions): Selenocompound metabolism
Organism: Gardnerella vaginalis
3 reactions and 4 genes.
The model file names no subsystems; reactions are grouped by the subsystem or pathway that their identifiers have in BiGG, VMH, KEGG or MetaCyc, so a group may be only a fragment of its pathway.
The model names genes by KEGG entries, such as rpe:RPE_1761. These are probably homologs, not this organism's own genes.

1. Hydrogen selenide:NADP+ oxidoreductase, EC 1.8.1.-, 1.8.1.9
   3 NADPH + Selenite + 4 H+ <-> 3 NADP + Selenide + 3 H2O  (cytosol)
   Genes: mter:4434518_02166

2. methaneselenol:NADP+ oxidoreductase, EC 1.8.1.9
   Methylselenic acid + 2 NADPH + 3 H+ <-> Methaneselenol + 2 H2O + 2 NADP  (cytosol)
   Genes: mter:4434518_02166

3. ATP:selenate adenylyltransferase, EC 2.7.7.4
   Selenate + ATP <-> PPi + Adenylylselenate  (cytosol)
   Genes: rpe:RPE_1761 or rpd:RPD_1153 or gak:X907_0578